NAD metabolism in Serratia liquefaciens ATCC 27592
Subsystem of AGORA 1.03 Serratia liquefaciens ATCC 27592, a genome-scale metabolic model of Serratia liquefaciens ATCC 27592. It holds 20 reactions and 17 genes.

reaction | equation | compartment | EC | gene rule | PMID
L-aspartate oxidase | L-aspartate(1-) + H2O + O2 → Hydrogen peroxide + Ammonium + Oxaloacetate | cytosol | 1.4.3.16, 1.4.3.2 | g.210587.CDS.3212 | -
L-aspartate oxidase | L-aspartate(1-) + Fumarate → H+ + Iminoaspartate + Succinate | cytosol | 1.5.99 | - | -
quinolinate synthase | Dihydroxyacetone phosphate + Iminoaspartate → 2 H2O + phosphate + quinolinate(2-) | cytosol | 2.5.1.72 | g.210587.CDS.992 | -
Nicotinate-Nucleotide Diphosphorylase (Carboxylating) | 2 H+ + 5-Phospho-alpha-D-ribose 1-diphosphate + quinolinate(2-) → CO2 + Nicotinate D-ribonucleotide + Diphosphate | cytosol | 2.4.2.19 | g.210587.CDS.215 | -
Nicotinate-Nucleotide Adenylyltransferase | ATP + H+ + Nicotinate D-ribonucleotide → Deamino-NAD+ + Diphosphate | cytosol | 2.7.7.1, 2.7.7.18 | g.210587.CDS.1144 or g.210587.CDS.1144 | -
NAD synthase (nh3) | ATP + Deamino-NAD+ + Ammonium → AMP + H+ + NAD+ + Diphosphate | cytosol | 6.3.1.5, 6.3.5.1 | g.210587.CDS.3111 | -
NAD Synthase (Glutamine-Hydrolysing) | ATP + Deamino-NAD+ + L-glutamine + H2O → AMP + L-glutamate(1-) + H+ + NAD+ + Diphosphate | cytosol | 6.3.5.1 | g.210587.CDS.3111 | -
Nicotinate-nucleotide dimethylbenzimidazole phosphoribosyltransferase | 5,6-Dimethylbenzimidazole + Nicotinate D-ribonucleotide → N1-(5-Phospho-alpha-D-ribosyl)-5,6-dimethylbenzimidazole + H+ + Nicotinate | cytosol | 2.4.2.21 | unknown gene | -
NAPRTase | H+ + Nicotinate + 5-Phospho-alpha-D-ribose 1-diphosphate → Nicotinate D-ribonucleotide + Diphosphate | cytosol | 2.4.2.11 | g.210587.CDS.956 | -
Nicotinate D-Ribonucleotide Phosphohydrolase | H2O + Nicotinate D-ribonucleotide → Nicotinate D-ribonucleoside + phosphate | cytosol | 3.1.3.-, 3.1.3.5 | g.210587.CDS.3913 or g.210587.CDS.1165 | -
nucleotide phosphatase | H+ + Nicotinate + alpha-D-Ribose 1-phosphate ⇌ Nicotinate D-ribonucleoside + phosphate | cytosol | 2.4.2.1 | g.210587.CDS.1707 or g.210587.CDS.327 | -
L-aspartate oxidase | L-aspartate(1-) + O2 → Hydrogen peroxide + H+ + Iminoaspartate | cytosol | 1.4.3.16 | g.210587.CDS.3212 | -
NAD Kinase | ATP + NAD+ → ADP + H+ + NADP+ | cytosol | 2.7.1.23 | g.210587.CDS.3208 | -
NAD kinase (dTTP) | dTTP + NAD+ → dTDP + H+ + NADP+ | cytosol | 2.7.1.23 | g.210587.CDS.3208 | -
nicotinamide-nucleotide adenylyltransferase | ATP + H+ + NMN → NAD+ + Diphosphate | cytosol | 2.7.7.1, 2.7.7.18 | g.210587.CDS.217 or g.210587.CDS.1144 | -
NMN phosphatase | ADP + H+ + NMN → ATP + N-Ribosylnicotinamide | cytosol | - | g.210587.CDS.217 or g.210587.CDS.96 | -
Purine-Nucleoside Phosphorylase | phosphate + N-Ribosylnicotinamide ⇌ H+ + Nicotinamide + alpha-D-Ribose 1-phosphate | cytosol | 2.4.2, 2.4.2.1 | g.210587.CDS.327 or g.210587.CDS.1707 | -
nicotinamidase | H2O + Nicotinamide → Nicotinate + Ammonium | cytosol | 3.5.1.19 | g.210587.CDS.1919 | -
NAD(P) transhydrogenase (B-specific) | NAD+ + NADPH ⇌ NADH + NADP+ | cytosol | - | g.210587.CDS.4606 or g.210587.CDS.1949 or g.210587.CDS.2225 | -
NAD(P) transhydrogenase | 2 H+ [extracellular space] + NADH [cytosol] + NADP+ [cytosol] → 2 H+ [cytosol] + NAD+ [cytosol] + NADPH [cytosol] | several | 1.6.1.1 | (g.210587.CDS.2225 and g.210587.CDS.1949) or g.210587.CDS.4606 | -

Genes: g.210587.CDS.3212, g.210587.CDS.3208, g.210587.CDS.3111, g.210587.CDS.956, g.210587.CDS.217, g.210587.CDS.1144, g.210587.CDS.96, g.210587.CDS.1919, g.210587.CDS.215, g.210587.CDS.1707, g.210587.CDS.327, g.210587.CDS.3913, g.210587.CDS.1165, g.210587.CDS.992, g.210587.CDS.4606, g.210587.CDS.1949, g.210587.CDS.2225